One subsystem of AGORA2 Acinetobacter baumannii Naval 13, a genome-scale metabolic model of Acinetobacter baumannii Naval 13, version 2.01: 309 reactions (part 1 of 2).

1. 2-Hydroxyphenylacetate diffusion extracellular to periplasm
   2-Hydroxyphenylacetate [extracellular space] ⇌ 2-Hydroxyphenylacetate [periplasm]

2. 2-Hydroxyphenylacetate transport in via proton symport reversible, periplasmatic
   2-Hydroxyphenylacetate [periplasm] + H+ [periplasm] ⇌ 2-Hydroxyphenylacetate [cytosol] + H+ [cytosol]

3. 4-Aminobutanoate diffusion extracellular to periplasm
   4-Aminobutanoate [extracellular space] ⇌ 4-Aminobutanoate [periplasm]

4. Transport of 4-Aminobutyrate  via Proton Symport, Reversible, periplasmatic
   4-Aminobutanoate [periplasm] + H+ [periplasm] ⇌ 4-Aminobutanoate [cytosol] + H+ [cytosol]

5. 4-hydroxyphenylacetate diffusion extracellular to periplasm
   4-hydroxyphenylacetate [extracellular space] ⇌ 4-hydroxyphenylacetate [periplasm]

6. hydroxyphenylacetate transport in via proton symporter, periplasmatic
   4-hydroxyphenylacetate [periplasm] + H+ [periplasm] ⇌ 4-hydroxyphenylacetate [cytosol] + H+ [cytosol]

7. 7-Aminoclonazepam diffusion extracellular to periplasm
   7-Aminoclonazepam [extracellular space] ⇌ 7-Aminoclonazepam [periplasm]

8. 7-Aminoclonazepam transport, reversible, hypothetical reaction, periplasmatic
   7-Aminoclonazepam [periplasm] ⇌ 7-Aminoclonazepam [cytosol]

9. acetoacetate diffusion extracellular to periplasm
   Acetoacetate [extracellular space] ⇌ Acetoacetate [periplasm]

10. Acetoacetate Transport via Proton Symport, periplasmatic
   Acetoacetate [periplasm] + H+ [periplasm] ⇌ Acetoacetate [cytosol] + H+ [cytosol]

11. acetaldehyde diffusion extracellular to periplasm
   Acetaldehyde [extracellular space] ⇌ Acetaldehyde [periplasm]

12. Acetaldehyde Reversible Transport, periplasmatic
   Acetaldehyde [periplasm] ⇌ Acetaldehyde [cytosol]

13. N-acetyl-D-glucosamine diffusion extracellular to periplasm
   N-acetyl-D-glucosamine [extracellular space] ⇌ N-acetyl-D-glucosamine [periplasm]

14. N-Acetyl-D-glucosamine transport via PEP:Pyr PTS, periplasmatic
   N-acetyl-D-glucosamine [periplasm] + Phosphoenolpyruvate [cytosol] → N-acetyl-D-glucosamine 6-phosphate(2-) [cytosol] + Pyruvate [cytosol]

15. acetate diffusion extracellular to periplasm
   Acetate [extracellular space] ⇌ Acetate [periplasm]

16. acetate transporter, periplasmatic
   Acetate [periplasm] ⇌ Acetate [cytosol]

17. Adenine diffusion extracellular to periplasm
   Adenine [extracellular space] ⇌ Adenine [periplasm]

18. Adenosylcobalamin diffusion extracellular to periplasm
   Adenosylcobalamin [extracellular space] ⇌ Adenosylcobalamin [periplasm]

19. Adenosylcobalamin transport via ABC system, periplasmatic
   Adenosylcobalamin [periplasm] + ATP [cytosol] + H2O [cytosol] → Adenosylcobalamin [cytosol] + ADP [cytosol] + H+ [cytosol] + phosphate [cytosol]

20. 2-Oxoglutarate diffusion extracellular to periplasm
   2-Oxoglutarate [extracellular space] ⇌ 2-Oxoglutarate [periplasm]

21. 2-oxoglutarate reversible transport via symport, periplasmatic
   2-Oxoglutarate [periplasm] + H+ [periplasm] ⇌ 2-Oxoglutarate [cytosol] + H+ [cytosol]

22. L-alanyl-L-aspartate diffusion extracellular to periplasm
   L-alanyl-L-aspartate [extracellular space] ⇌ L-alanyl-L-aspartate [periplasm]

23. L-alanyl-L-aspartate transport via ABC system, periplasmatic
   L-alanyl-L-aspartate [periplasm] + ATP [cytosol] + H2O [cytosol] → ADP [cytosol] + L-alanyl-L-aspartate [cytosol] + H+ [cytosol] + phosphate [cytosol]

24. L-alanyl-L-glutamine diffusion extracellular to periplasm
   L-alanyl-L-glutamine [extracellular space] ⇌ L-alanyl-L-glutamine [periplasm]

25. L-alanyl-L-glutamine transport via ABC system, periplasmatic
   L-alanyl-L-glutamine [periplasm] + ATP [cytosol] + H2O [cytosol] → ADP [cytosol] + L-alanyl-L-glutamine [cytosol] + H+ [cytosol] + phosphate [cytosol]

26. L-alanyl-L-glutamate diffusion extracellular to periplasm
   L-alanyl-L-glutamate [extracellular space] ⇌ L-alanyl-L-glutamate [periplasm]

27. L-alanyl-L-glutamate transport via ABC system, periplasmatic
   L-alanyl-L-glutamate [periplasm] + ATP [cytosol] + H2O [cytosol] → ADP [cytosol] + L-alanyl-L-glutamate [cytosol] + H+ [cytosol] + phosphate [cytosol]

28. L-alanylglycine diffusion extracellular to periplasm
   L-alanylglycine [extracellular space] ⇌ L-alanylglycine [periplasm]

29. L-alanylglycine transport via ABC system, periplasmatic
   L-alanylglycine [periplasm] + ATP [cytosol] + H2O [cytosol] → ADP [cytosol] + L-alanylglycine [cytosol] + H+ [cytosol] + phosphate [cytosol]

30. L-alanyl-L-histidine diffusion extracellular to periplasm
   L-alanyl-L-histidine [extracellular space] ⇌ L-alanyl-L-histidine [periplasm]

31. L-alanyl-L-histidine transport via ABC system, periplasmatic
   L-alanyl-L-histidine [periplasm] + ATP [cytosol] + H2O [cytosol] → ADP [cytosol] + L-alanyl-L-histidine [cytosol] + H+ [cytosol] + phosphate [cytosol]

32. L-alanyl-L-leucine diffusion extracellular to periplasm
   L-alanyl-L-leucine [extracellular space] ⇌ L-alanyl-L-leucine [periplasm]

33. L-alanyl-L-leucine transport via ABC system, periplasmatic
   L-alanyl-L-leucine [periplasm] + ATP [cytosol] + H2O [cytosol] → ADP [cytosol] + L-alanyl-L-leucine [cytosol] + H+ [cytosol] + phosphate [cytosol]

34. L-alanyl-L-threonine diffusion extracellular to periplasm
   L-alanyl-L-threonine [extracellular space] ⇌ L-alanyl-L-threonine [periplasm]

35. L-alanyl-L-threonine transport via ABC system, periplasmatic
   L-alanyl-L-threonine [periplasm] + ATP [cytosol] + H2O [cytosol] → ADP [cytosol] + L-alanyl-L-threonine [cytosol] + H+ [cytosol] + phosphate [cytosol]

36. D-alanine diffusion extracellular to periplasm
   D-alanine [extracellular space] ⇌ D-alanine [periplasm]

37. D-Alanine Transport via Proton Symport, periplasmatic
   D-alanine [periplasm] + H+ [periplasm] ⇌ D-alanine [cytosol] + H+ [cytosol]

38. L-alanine diffusion extracellular to periplasm
   L-alanine [extracellular space] ⇌ L-alanine [periplasm]

39. Transport of Alanine via Pat4, periplasmatic
   L-alanine [periplasm] ⇌ L-alanine [cytosol]

40. L-alanine transport in via proton symport, periplasmatic
   L-alanine [periplasm] + H+ [periplasm] → L-alanine [cytosol] + H+ [cytosol]

41. Alanine-Sodium Symporter, periplasmatic
   L-alanine [periplasm] + Sodium [periplasm] → L-alanine [cytosol] + Sodium [cytosol]

42. Allantoin diffusion extracellular to periplasm
   Allantoin [extracellular space] ⇌ Allantoin [periplasm]

43. Allatoin transport in via proton symport, periplasmatic
   Allantoin [periplasm] + H+ [periplasm] ⇌ Allantoin [cytosol] + H+ [cytosol]

44. 7-Amino Nitrozepam diffusion extracellular to periplasm
   7-Amino Nitrozepam [extracellular space] ⇌ 7-Amino Nitrozepam [periplasm]

45. 7-Amino Nitrozepam transport, reversible, hypothetical reaction, periplasmatic
   7-Amino Nitrozepam [periplasm] ⇌ 7-Amino Nitrozepam [cytosol]

46. Arbutin diffusion extracellular to periplasm
   Arbutin [extracellular space] ⇌ Arbutin [periplasm]

47. arbutin transport via PEP:Pyr PTS, periplasmatic
   Arbutin [periplasm] + Phosphoenolpyruvate [cytosol] → Arbutin 6-phosphate [cytosol] + Pyruvate [cytosol]

48. L-arginine diffusion extracellular to periplasm
   L-arginine [extracellular space] ⇌ L-arginine [periplasm]

49. L arginine transport in via proton symport, periplasmatic
   L-arginine [periplasm] + H+ [periplasm] → L-arginine [cytosol] + H+ [cytosol]

50. Y+Lat2 Utilized Transport, periplasmatic
   L-arginine [periplasm] + Ornithine [cytosol] ⇌ L-arginine [cytosol] + Ornithine [periplasm]

51. ornithine transport via ABC system, periplasmatic, EC 3.6.3.21
   ATP [cytosol] + H2O [cytosol] + Ornithine [periplasm] → ADP [cytosol] + H+ [cytosol] + Ornithine [cytosol] + phosphate [cytosol]

52. Ornithine diffusion extracellular to periplasm
   Ornithine [extracellular space] ⇌ Ornithine [periplasm]

53. L-aspartate diffusion extracellular to periplasm
   L-aspartate [extracellular space] ⇌ L-aspartate [periplasm]

54. L-aspartate transport via ABC system, periplasmatic, EC 3.6.3.21
   L-aspartate [periplasm] + ATP [cytosol] + H2O [cytosol] → ADP [cytosol] + L-aspartate [cytosol] + H+ [cytosol] + phosphate [cytosol]

55. L-aspartate reversible transport via proton symport, periplasmatic
   L-aspartate [periplasm] + H+ [periplasm] ⇌ L-aspartate [cytosol] + H+ [cytosol]

56. Aspartate transport via proton symport (2 H) irreversible, periplasmatic
   L-aspartate [periplasm] + 2 H+ [periplasm] → L-aspartate [cytosol] + 2 H+ [cytosol]

57. (R)-3-hydroxybutyrate diffusion extracellular to periplasm
   (R)-3-hydroxybutyrate [extracellular space] ⇌ (R)-3-hydroxybutyrate [periplasm]

58. Transport of (R)-3-hydroxybutanoate [extraorganism-cytosol](passive), periplasmatic
   (R)-3-hydroxybutyrate [periplasm] ⇌ (R)-3-hydroxybutyrate [cytosol]

59. butanesulfonate diffusion extracellular to periplasm
   butanesulfonate [extracellular space] ⇌ butanesulfonate [periplasm]

60. butanesulfonate transport via ABC system, periplasmatic
   ATP [cytosol] + butanesulfonate [periplasm] + H2O [cytosol] → ADP [cytosol] + butanesulfonate [cytosol] + H+ [cytosol] + phosphate [cytosol]

61. butyrate diffusion extracellular to periplasm
   Butyrate [extracellular space] ⇌ Butyrate [periplasm]

62. Butyrate Transport via Proton Symport, Reversible, periplasmatic
   Butyrate [periplasm] + H+ [periplasm] ⇌ Butyrate [cytosol] + H+ [cytosol]

63. calcium(2+) diffusion extracellular to periplasm, EC 3.6.3.8
   calcium(2+) [extracellular space] ⇌ calcium(2+) [periplasm]

64. Calcium transport via proton antiport, irreversible, periplasmatic
   calcium(2+) [periplasm] + H+ [cytosol] → calcium(2+) [cytosol] + H+ [periplasm]

65. Cob(I)alamin diffusion extracellular to periplasm
   Cob(I)alamin [extracellular space] ⇌ Cob(I)alamin [periplasm]

66. Cob(1)alamin transport via ABC system, periplasmatic, EC 3.6.3.33
   ATP [cytosol] + Cob(I)alamin [periplasm] + H2O [cytosol] → ADP [cytosol] + Cob(I)alamin [cytosol] + H+ [cytosol] + phosphate [cytosol]

67. Cob(II)alamin diffusion extracellular to periplasm
   Cob(II)alamin [extracellular space] ⇌ Cob(II)alamin [periplasm]

68. Cob(II)alamin transport via ABC system, periplasmatic
   ATP [cytosol] + Cob(II)alamin [periplasm] + H2O [cytosol] → ADP [cytosol] + Cob(II)alamin [cytosol] + H+ [cytosol] + phosphate [cytosol]

69. cadmium transport out via ABC system, periplasmatic
   ATP [cytosol] + Cadmium [cytosol] + H2O [cytosol] → ADP [cytosol] + Cadmium [periplasm] + H+ [cytosol] + phosphate [cytosol]

70. cadmium transport out via antiport, reversible, periplasmatic
   Cadmium [cytosol] + H+ [periplasm] + potassium [periplasm] ⇌ Cadmium [periplasm] + H+ [cytosol] + potassium [cytosol]

71. Cadmium diffusion extracellular to periplasm
   Cadmium [extracellular space] ⇌ Cadmium [periplasm]

72. potassium transport via uniport reversible (facilitated diffusion), periplasmatic
   potassium [periplasm] ⇌ potassium [cytosol]

73. potassium proton antiporter irreversible, periplasmatic
   H+ [periplasm] + potassium [cytosol] → H+ [cytosol] + potassium [periplasm]

74. potassium diffusion extracellular to periplasm
   potassium [extracellular space] ⇌ potassium [periplasm]

75. ZN2t4, periplasmatic
   H+ [periplasm] + potassium [periplasm] + Zinc [cytosol] ⇌ H+ [cytosol] + potassium [cytosol] + Zinc [periplasm]

76. Zinc diffusion extracellular to periplasm
   Zinc [extracellular space] ⇌ Zinc [periplasm]

77. zinc transport via ABC system, periplasmatic, EC 3.6.3.5
   ATP [cytosol] + H2O [cytosol] + Zinc [periplasm] → ADP [cytosol] + H+ [cytosol] + phosphate [cytosol] + Zinc [cytosol]

78. L-cysteinylglycine diffusion extracellular to periplasm
   L-cysteinylglycine [extracellular space] ⇌ L-cysteinylglycine [periplasm]

79. L-cysteinylglycine transport via ABC system, periplasmatic
   ATP [cytosol] + L-cysteinylglycine [periplasm] + H2O [cytosol] → ADP [cytosol] + L-cysteinylglycine [cytosol] + H+ [cytosol] + phosphate [cytosol]

80. Chloramphenicol diffusion extracellular to periplasm
   Chloramphenicol [extracellular space] ⇌ Chloramphenicol [periplasm]

81. Chloramphenicol transport, reversible, hypothetical reaction, periplasmatic
   Chloramphenicol [periplasm] ⇌ Chloramphenicol [cytosol]

82. Choline diffusion extracellular to periplasm
   Choline [extracellular space] ⇌ Choline [periplasm]

83. choline transport via proton symport, reversible, periplasmatic
   Choline [periplasm] + H+ [periplasm] ⇌ Choline [cytosol] + H+ [cytosol]

84. Citrate diffusion extracellular to periplasm
   Citrate [extracellular space] ⇌ Citrate [periplasm]

85. iron (III) dicitrate transport via ABC system, periplasmatic
   ATP [cytosol] + 2 Citrate [periplasm] + Fe3+ [periplasm] + H2O [cytosol] → ADP [cytosol] + 2 Citrate [cytosol] + Fe3+ [cytosol] + H+ [cytosol] + phosphate [cytosol]

86. Chloride diffusion extracellular to periplasm
   Chloride [extracellular space] ⇌ Chloride [periplasm]

87. Major Facilitator(MFS) TCDB:2.A.1.14.6, periplasmatic
   Chloride [periplasm] ⇌ Chloride [cytosol]

88. carbon dioxide diffusion extracellular to periplasm
   CO2 [extracellular space] ⇌ CO2 [periplasm]

89. CO2 Transporter via Diffusion, periplasmatic
   CO2 [periplasm] ⇌ CO2 [cytosol]

90. Co2+ diffusion extracellular to periplasm
   Co2+ [extracellular space] ⇌ Co2+ [periplasm]

91. cobalt transport in/out via permease (no H+), periplasmatic
   Co2+ [cytosol] ⇌ Co2+ [periplasm]

92. cytosine diffusion extracellular to periplasm
   cytosine [extracellular space] ⇌ cytosine [periplasm]

93. cytosine transport in via proton symport, periplasmatic
   cytosine [periplasm] + H+ [periplasm] → cytosine [cytosol] + H+ [cytosol]

94. Cu2+ diffusion extracellular to periplasm
   Cu2+ [extracellular space] ⇌ Cu2+ [periplasm]

95. Copper transport via ABC system, periplasmatic
   ATP [cytosol] + Cu2+ [periplasm] + H2O [cytosol] → ADP [cytosol] + Cu2+ [cytosol] + H+ [cytosol] + phosphate [cytosol]

96. Copper export via ATPase, periplasmatic
   ATP [cytosol] + Cu2+ [cytosol] + H2O [cytosol] → ADP [cytosol] + Cu2+ [periplasm] + H+ [cytosol] + phosphate [cytosol]

97. Cyanate diffusion extracellular to periplasm
   Cyanate [extracellular space] ⇌ Cyanate [periplasm]

98. Cyanate transport via proton symport, periplasmatic
   Cyanate [periplasm] + H+ [periplasm] → Cyanate [cytosol] + H+ [cytosol]

99. Clonazepam diffusion extracellular to periplasm
   Clonazepam [extracellular space] ⇌ Clonazepam [periplasm]

100. Clonazepam transport, reversible, hypothetical reaction, periplasmatic
   Clonazepam [periplasm] ⇌ Clonazepam [cytosol]

101. ethanesulfonate diffusion extracellular to periplasm
   ethanesulfonate [extracellular space] ⇌ ethanesulfonate [periplasm]

102. ethanesulfonate transport via ABC system, periplasmatic
   ATP [cytosol] + ethanesulfonate [periplasm] + H2O [cytosol] → ADP [cytosol] + ethanesulfonate [cytosol] + H+ [cytosol] + phosphate [cytosol]

103. ethanol diffusion extracellular to periplasm
   Ethanol [extracellular space] ⇌ Ethanol [periplasm]

104. ethanol reversible transport via proton symport, periplasmatic
   Ethanol [periplasm] + H+ [periplasm] ⇌ Ethanol [cytosol] + H+ [cytosol]

105. Fe2+ diffusion extracellular to periplasm
   Fe2+ [extracellular space] ⇌ Fe2+ [periplasm]

106. iron (II) transport via ABC system, periplasmatic
   ATP [cytosol] + Fe2+ [periplasm] + H2O [cytosol] → ADP [cytosol] + Fe2+ [cytosol] + H+ [cytosol] + phosphate [cytosol]

107. Fe3+ diffusion extracellular to periplasm
   Fe3+ [extracellular space] ⇌ Fe3+ [periplasm]

108. iron (III) transport via ABC system, periplasmatic, EC 3.6.3.30
   ATP [cytosol] + Fe3+ [periplasm] + H2O [cytosol] → ADP [cytosol] + Fe3+ [cytosol] + H+ [cytosol] + phosphate [cytosol]

109. Ferrichrome diffusion extracellular to periplasm
   Ferrichrome [extracellular space] ⇌ Ferrichrome [periplasm]

110. Ferrichrome transport via ABC module, periplasmatic, EC 3.6.3.34
   ATP [cytosol] + Ferrichrome [periplasm] + H2O [cytosol] → ADP [cytosol] + Ferrichrome [cytosol] + H+ [cytosol] + phosphate [cytosol]

111. D-Fructose diffusion extracellular to periplasm
   D-Fructose [extracellular space] ⇌ D-Fructose [periplasm]

112. D-fructose transport via PEP:Pyr PTS, periplasmatic
   D-Fructose [periplasm] + Phosphoenolpyruvate [cytosol] → D-Fructose 1-phosphate [cytosol] + Pyruvate [cytosol]

113. Fumarate diffusion extracellular to periplasm
   Fumarate [extracellular space] ⇌ Fumarate [periplasm]

114. Fumarate transport via proton symport (2 H), periplasmatic
   Fumarate [periplasm] + 2 H+ [periplasm] → Fumarate [cytosol] + 2 H+ [cytosol]

115. Fumarate transport via diffusion, periplasmatic
   Fumarate [cytosol] ⇌ Fumarate [periplasm]

116. D-Galactonate diffusion extracellular to periplasm
   D-Galactonate [extracellular space] ⇌ D-Galactonate [periplasm]

117. D-galactonate transport via proton symport, reversible, periplasmatic
   D-Galactonate [periplasm] + H+ [periplasm] ⇌ D-Galactonate [cytosol] + H+ [cytosol]

118. D-Galactarate diffusion extracellular to periplasm
   D-Galactarate [extracellular space] ⇌ D-Galactarate [periplasm]

119. galactarate transport in via proton symport, periplasmatic
   D-Galactarate [periplasm] + H+ [periplasm] ⇌ D-Galactarate [cytosol] + H+ [cytosol]

120. galactitol diffusion extracellular to periplasm
   galactitol [extracellular space] ⇌ galactitol [periplasm]

121. Galactitol transport via PEP:Pyr PTS, periplasmatic
   galactitol [periplasm] + Phosphoenolpyruvate [cytosol] → Galactitol 1-phosphate [cytosol] + Pyruvate [cytosol]

122. D-Glucosamine diffusion extracellular to periplasm
   D-Glucosamine [extracellular space] ⇌ D-Glucosamine [periplasm]

123. D-glucosamine transport via PEP:Pyr PTS, periplasmatic
   D-Glucosamine [periplasm] + Phosphoenolpyruvate [cytosol] → D-Glucosamine 6-phosphate [cytosol] + Pyruvate [cytosol]

124. glycolaldehyde diffusion extracellular to periplasm
   glycolaldehyde [extracellular space] ⇌ glycolaldehyde [periplasm]

125. Glycoaldehydye reversible transport, periplasmatic
   glycolaldehyde [periplasm] ⇌ glycolaldehyde [cytosol]

126. D-gluconate diffusion extracellular to periplasm
   D-gluconate [extracellular space] ⇌ D-gluconate [periplasm]

127. D-glucarate(2-) diffusion extracellular to periplasm
   D-glucarate(2-) [extracellular space] ⇌ D-glucarate(2-) [periplasm]

128. glucarate transport in via proton symport, periplasmatic
   D-glucarate(2-) [periplasm] + H+ [periplasm] ⇌ D-glucarate(2-) [cytosol] + H+ [cytosol]

129. D-glucose diffusion extracellular to periplasm
   D-glucose [extracellular space] ⇌ D-glucose [periplasm]

130. D-glucose transport via PEP:Pyr PTS, periplasmatic
   D-glucose [periplasm] + Phosphoenolpyruvate [cytosol] → D-Glucose 6-phosphate [cytosol] + Pyruvate [cytosol]

131. L-glutamate diffusion extracellular to periplasm
   L-glutamate [extracellular space] ⇌ L-glutamate [periplasm]

132. L-glutamate transport via ABC system, periplasmatic, EC 3.6.3.21
   ATP [cytosol] + L-glutamate [periplasm] + H2O [cytosol] → ADP [cytosol] + L-glutamate [cytosol] + H+ [cytosol] + phosphate [cytosol]

133. L-glutamate transport via proton symport, reversible, periplasmatic
   L-glutamate [periplasm] + H+ [periplasm] ⇌ L-glutamate [cytosol] + H+ [cytosol]

134. Na+/glutamate symport (reversible), periplasmatic
   L-glutamate [periplasm] + Sodium [periplasm] ⇌ L-glutamate [cytosol] + Sodium [cytosol]

135. Glycyl-L-asparagine diffusion extracellular to periplasm
   Glycyl-L-asparagine [extracellular space] ⇌ Glycyl-L-asparagine [periplasm]

136. Glycyl-L-asparagine transport via ABC system, periplasmatic
   ATP [cytosol] + Glycyl-L-asparagine [periplasm] + H2O [cytosol] → ADP [cytosol] + Glycyl-L-asparagine [cytosol] + H+ [cytosol] + phosphate [cytosol]

137. Glycyl-L-aspartate diffusion extracellular to periplasm
   Glycyl-L-aspartate [extracellular space] ⇌ Glycyl-L-aspartate [periplasm]

138. Glycyl-L-aspartate transport via ABC system, periplasmatic
   ATP [cytosol] + Glycyl-L-aspartate [periplasm] + H2O [cytosol] → ADP [cytosol] + Glycyl-L-aspartate [cytosol] + H+ [cytosol] + phosphate [cytosol]

139. glycine betaine diffusion extracellular to periplasm
   glycine betaine [extracellular space] ⇌ glycine betaine [periplasm]

140. Glycine betaine transport via ABC system, periplasmatic
   ATP [cytosol] + glycine betaine [periplasm] + H2O [cytosol] → ADP [cytosol] + glycine betaine [cytosol] + H+ [cytosol] + phosphate [cytosol]

141. Glycine betaine transport via proton symport, reversible, periplasmatic
   glycine betaine [periplasm] + H+ [periplasm] ⇌ glycine betaine [cytosol] + H+ [cytosol]

142. Gly-Cys diffusion extracellular to periplasm
   Gly-Cys [extracellular space] ⇌ Gly-Cys [periplasm]

143. Gly-Cys ABC transporter, periplasmatic
   ATP [cytosol] + Gly-Cys [periplasm] + H2O [cytosol] → ADP [cytosol] + Gly-Cys [cytosol] + H+ [cytosol] + phosphate [cytosol]

144. Glycyl-L-glutamine diffusion extracellular to periplasm
   Glycyl-L-glutamine [extracellular space] ⇌ Glycyl-L-glutamine [periplasm]

145. Glycyl-L-glutamine transport via ABC system, periplasmatic
   ATP [cytosol] + Glycyl-L-glutamine [periplasm] + H2O [cytosol] → ADP [cytosol] + Glycyl-L-glutamine [cytosol] + H+ [cytosol] + phosphate [cytosol]

146. Glycyl-L-glutamate diffusion extracellular to periplasm
   Glycyl-L-glutamate [extracellular space] ⇌ Glycyl-L-glutamate [periplasm]

147. Glycyl-L-glutamate transport via ABC system, periplasmatic
   ATP [cytosol] + Glycyl-L-glutamate [periplasm] + H2O [cytosol] → ADP [cytosol] + Glycyl-L-glutamate [cytosol] + H+ [cytosol] + phosphate [cytosol]

148. Glycylleucine diffusion extracellular to periplasm
   Glycylleucine [extracellular space] ⇌ Glycylleucine [periplasm]

149. Transport of Glycylleucine by the Apical Pept1 Amino Acid Transporters, periplasmatic
   Glycylleucine [periplasm] + H+ [periplasm] → Glycylleucine [cytosol] + H+ [cytosol]

150. Glycyl-L-methionine diffusion extracellular to periplasm
   Glycyl-L-methionine [extracellular space] ⇌ Glycyl-L-methionine [periplasm]

151. Glycyl-L-methionine transport via ABC system, periplasmatic
   ATP [cytosol] + Glycyl-L-methionine [periplasm] + H2O [cytosol] → ADP [cytosol] + Glycyl-L-methionine [cytosol] + H+ [cytosol] + phosphate [cytosol]

152. Glycylphenylalanine diffusion extracellular to periplasm
   Glycylphenylalanine [extracellular space] ⇌ Glycylphenylalanine [periplasm]

Subsystem: Transport, periplasmatic